alpha-Linolenic acid metabolism in Chlamydia trachomatis D/SotonD5
Subsystem of Path2Models BMID000000142484, a genome-scale metabolic model of Chlamydia trachomatis D/SotonD5. It holds 1 reaction and 1 gene.
The model assigns no subsystems; reactions are grouped by the KEGG pathway of their KEGG reaction, so a group may be only a fragment of its pathway. Arrows are two-way because the pipeline did not curate directions.

- H2O + jasmonoyl-CoA ⇌ H(+) + CoA + (+)-7-iso-jasmonate in the intracellular. R07902 (EC 3.1.2.20, 3.2.1.-), encoded by MetaCyc_GJU4_566_MONOMER. KEGG R07902.